# Pyrimidine metabolism - Acidovorax sp. 1608163
KEGG pathway acio00240
Organism: Acidovorax sp. 1608163 (Prokaryotes > Bacteria > Betaproteobacteria > Acidovorax)
Derived from the reference map by orthology, which does not show that the pathway is active here.
Only part of this genome's gene assignments is listed here.
Class: Metabolism > Nucleotide metabolism

Pyrimidine degradation, uracil => beta-alanine, thymine => 3-aminoisobutanoate (module M00046, complete in this genome):
1. Uracil <=> 5,6-Dihydrouracil. 5,6-Dihydrouracil + NAD+ <=> Uracil + NADH + H+ (R00977, EC 1.3.1.1). Catalysed by dihydropyrimidine dehydrogenase (NAD+) subunit PreT: EAG14_17635; dihydropyrimidine dehydrogenase (NAD+) subunit PreA: preA (EAG14_17630).
2. 5,6-Dihydrouracil <=> 3-Ureidopropionate. 5,6-Dihydrouracil + H2O <=> 3-Ureidopropionate (R02269, EC 3.5.2.2). Catalysed by dihydropyrimidinase: hydA (EAG14_17620).
3. 3-Ureidopropionate => beta-Alanine. 3-Ureidopropionate + H2O <=> beta-Alanine + CO2 + Ammonia (R00905, EC 3.5.1.6). Catalysed by beta-ureidopropionase / N-carbamoyl-L-amino-acid hydrolase: uraD (EAG14_13990), EAG14_17615.
4. New starting compound: Thymine <=> (R)-5,6-Dihydrothymine. (R)-5,6-Dihydrothymine + NAD+ <=> Thymine + NADH + H+ (R11026, EC 1.3.1.1). Catalysed by dihydropyrimidine dehydrogenase (NAD+) subunit PreT: EAG14_17635; dihydropyrimidine dehydrogenase (NAD+) subunit PreA: preA.
5. (R)-5,6-Dihydrothymine <=> (R)-3-Ureidoisobutyrate. (R)-5,6-Dihydrothymine + H2O <=> (R)-3-Ureidoisobutyrate (R03055, EC 3.5.2.2). Catalysed by dihydropyrimidinase: hydA.
6. (R)-3-Ureidoisobutyrate => (R)-3-Amino-2-methylpropanoate. (R)-3-Ureidoisobutyrate + H2O <=> (R)-3-Amino-2-methylpropanoate + CO2 + Ammonia (R04666, EC 3.5.1.6). Catalysed by beta-ureidopropionase / N-carbamoyl-L-amino-acid hydrolase: uraD, EAG14_17615.

Pyrimidine deoxyribonucleotide biosynthesis, UDP => dTTP (module M00938, complete in this genome):
1. UDP => dUDP. dUDP + Thioredoxin disulfide + H2O <=> Thioredoxin + UDP (R02018, EC 1.17.4.1). Catalysed by ribonucleoside-diphosphate reductase alpha chain: EAG14_04770, EAG14_19635; ribonucleoside-diphosphate reductase beta chain: EAG14_04765.
2. dUDP <=> dUTP. ATP + dUDP <=> ADP + dUTP (R02331, EC 2.7.4.6). Catalysed by nucleoside-diphosphate kinase: EAG14_05680.
3. dUTP => dUMP. dUTP + H2O <=> dUMP + Diphosphate (R02100, EC 3.6.1.23). Catalysed by dUTP diphosphatase: EAG14_05250.
4. dUMP => dTMP. dUMP + 5,10-Methylenetetrahydrofolate <=> Dihydrofolate + dTMP (R02101, EC 2.1.1.45). Catalysed by thymidylate synthase: EAG14_05860.
5. dTMP => dTDP. ATP + dTMP <=> ADP + dTDP (R02094, EC 2.7.4.9). Catalysed by dTMP kinase: EAG14_09105.
6. dTDP <=> dTTP. ATP + dTDP <=> ADP + dTTP (R02093, EC 2.7.4.6). Catalysed by nucleoside-diphosphate kinase: EAG14_05680.

Deoxyribonucleotide biosynthesis, ADP/GDP/CDP/UDP => dATP/dGTP/dCTP/dUTP (module M00053, complete in this genome):
1. ADP => dADP. dADP + Thioredoxin disulfide + H2O <=> Thioredoxin + ADP (R02017, EC 1.17.4.1). Catalysed by ribonucleoside-diphosphate reductase alpha chain: EAG14_04770, EAG14_19635; ribonucleoside-diphosphate reductase beta chain: EAG14_04765.
2. dADP => dATP. ATP + dADP <=> ADP + dATP (R01137, EC 2.7.4.6). Catalysed by nucleoside-diphosphate kinase: EAG14_05680.
3. New starting compound: GDP => dGDP. dGDP + Thioredoxin disulfide + H2O <=> GDP + Thioredoxin (R02019, EC 1.17.4.1). Catalysed by ribonucleoside-diphosphate reductase alpha chain: EAG14_04770, EAG14_19635; ribonucleoside-diphosphate reductase beta chain: EAG14_04765.
4. dGDP => dGTP. ATP + dGDP <=> ADP + dGTP (R01857, EC 2.7.4.6). Catalysed by nucleoside-diphosphate kinase: EAG14_05680.
5. New starting compound: CDP => dCDP. dCDP + Thioredoxin disulfide + H2O <=> Thioredoxin + CDP (R02024, EC 1.17.4.1). Catalysed by ribonucleoside-diphosphate reductase alpha chain: EAG14_04770, EAG14_19635; ribonucleoside-diphosphate reductase beta chain: EAG14_04765.
6. dCDP <=> dCTP. ATP + dCDP <=> ADP + dCTP (R02326, EC 2.7.4.6). Catalysed by nucleoside-diphosphate kinase: EAG14_05680.
7. New starting compound: UDP => dUDP. Reaction R02018 (EAG14_04770, EAG14_19635, EAG14_04765), as in step 1 of module M00938.
8. dUDP <=> dUTP. Reaction R02331 (EAG14_05680), as in step 2 of module M00938.

De novo pyrimidine biosynthesis, glutamine (+ PRPP) => UMP (module M00051, partly present):
1. L-Glutamine => Carbamoyl phosphate. 2 ATP + L-Glutamine + HCO3- + H2O <=> 2 ADP + Orthophosphate + L-Glutamate + Carbamoyl phosphate (R00575, EC 6.3.5.5). Catalysed by carbamoyl-phosphate synthase large subunit: EAG14_06165; carbamoyl-phosphate synthase small subunit: EAG14_06155.
2. Carbamoyl phosphate => N-Carbamoyl-L-aspartate. Carbamoyl phosphate + L-Aspartate <=> Orthophosphate + N-Carbamoyl-L-aspartate (R01397, EC 2.1.3.2). Catalysed by aspartate carbamoyltransferase catalytic subunit: EAG14_17020.
3. N-Carbamoyl-L-aspartate <=> (S)-Dihydroorotate. (S)-Dihydroorotate + H2O <=> N-Carbamoyl-L-aspartate (R01993, EC 3.5.2.3). Catalysed by dihydroorotase: EAG14_17015, EAG14_18405.
4. (S)-Dihydroorotate <=> Orotate. (S)-Dihydroorotate + Quinone <=> Orotate + Hydroquinone (R01868, EC 1.3.5.2). Catalysed by dihydroorotate dehydrogenase: EAG14_10695.
5. Orotate + 5-Phospho-alpha-D-ribose 1-diphosphate <=> Orotidine 5'-phosphate. Orotidine 5'-phosphate + Diphosphate <=> Orotate + 5-Phospho-alpha-D-ribose 1-diphosphate (R01870, EC 2.4.2.10). Catalysed by orotate phosphoribosyltransferase: EAG14_20455.
6. Orotidine 5'-phosphate => UMP. Orotidine 5'-phosphate <=> UMP + CO2 (R00965, EC 4.1.1.23). Catalysed by orotidine-5'-phosphate decarboxylase: pyrF (EAG14_00400).

Pyrimidine ribonucleotide biosynthesis, UMP => UDP/UTP,CDP/CTP (module M00052, partly present):
1. UMP <=> UDP. Reaction R00158.
2. UDP <=> UTP. ATP + UDP <=> ADP + UTP (R00156, EC 2.7.4.6). Catalysed by nucleoside-diphosphate kinase: EAG14_05680.
3. UTP => CTP. ATP + UTP + Ammonia <=> ADP + Orthophosphate + CTP (R00571, EC 6.3.4.2). Catalysed by CTP synthase: EAG14_05240. Alternatively: ATP + UTP + L-Glutamine + H2O <=> ADP + Orthophosphate + CTP + L-Glutamate (R00573, EC 6.3.4.2). Catalysed by CTP synthase: EAG14_05240.
4. CTP <=> CDP. ATP + CDP <=> ADP + CTP (R00570, EC 2.7.4.6). Catalysed by nucleoside-diphosphate kinase: EAG14_05680.

Further reactions:
- Uracil => UMP. UMP + Diphosphate <=> Uracil + 5-Phospho-alpha-D-ribose 1-diphosphate (R00966, EC 2.4.2.9). Catalysed by uracil phosphoribosyltransferase: EAG14_09255; pyrimidine operon attenuation protein / uracil phosphoribosyltransferase: pyrR (EAG14_17025).
- UMP => Uridine. UMP + H2O <=> Uridine + Orthophosphate (R00963, EC 3.1.3.5). Catalysed by 5'-nucleotidase: EAG14_04280; 5'/3'-nucleotidase: surE (EAG14_05650); 5'-nucleotidase / UDP-sugar diphosphatase: EAG14_17950.
- Uridine <=> Uracil. Uridine + Orthophosphate <=> Uracil + alpha-D-Ribose 1-phosphate (R01876, EC 2.4.2.2). Catalysed by purine/pyrimidine-nucleoside phosphorylase: EAG14_07380.
- dUMP => dUDP. ATP + dUMP <=> ADP + dUDP (R02098, EC 2.7.4.9). Catalysed by dTMP kinase: EAG14_09105.
- dUMP => Deoxyuridine. dUMP + H2O <=> Deoxyuridine + Orthophosphate (R02102, EC 3.1.3.5). Catalysed by 5'-nucleotidase: EAG14_04280; 5'/3'-nucleotidase: surE; 5'-nucleotidase / UDP-sugar diphosphatase: EAG14_17950.
- dTMP => Thymidine. dTMP + H2O <=> Thymidine + Orthophosphate (R01569, EC 3.1.3.5). Catalysed by 5'-nucleotidase: EAG14_04280; 5'/3'-nucleotidase: surE; 5'-nucleotidase / UDP-sugar diphosphatase: EAG14_17950.
- Thymidine <=> Thymine + 2-Deoxy-D-ribose 1-phosphate. Thymidine + Orthophosphate <=> Thymine + 2-Deoxy-D-ribose 1-phosphate (R01570, EC 2.4.2.2). Catalysed by purine/pyrimidine-nucleoside phosphorylase: EAG14_07380.
- UTP => dUTP. UTP + Formate <=> dUTP + CO2 + H2O (R11635, EC 1.1.98.6). Catalysed by ribonucleoside-triphosphate reductase (formate): EAG14_21150.
- Cytosine => Uracil. Cytosine + H2O <=> Uracil + Ammonia (R00974, EC 3.5.4.1). Catalysed by cytosine/creatinine deaminase: EAG14_09215.
- Cytosine <=> Cytidine. Cytidine + Orthophosphate <=> Cytosine + alpha-D-Ribose 1-phosphate (R02296, EC 2.4.2.2). Catalysed by purine/pyrimidine-nucleoside phosphorylase: EAG14_07380.
- CMP => Cytidine. CMP + H2O <=> Cytidine + Orthophosphate (R00511, EC 3.1.3.5). Catalysed by 5'-nucleotidase: EAG14_04280; 5'/3'-nucleotidase: surE; 5'-nucleotidase / UDP-sugar diphosphatase: EAG14_17950.
- dCMP => Deoxycytidine. dCMP + H2O <=> Deoxycytidine + Orthophosphate (R01664, EC 3.1.3.5). Catalysed by 5'-nucleotidase: EAG14_04280; 5'/3'-nucleotidase: surE; 5'-nucleotidase / UDP-sugar diphosphatase: EAG14_17950.
- 2'-Deoxy-5-hydroxymethylcytidine-5'-diphosphate => 2'-Deoxy-5-hydroxymethylcytidine-5'-triphosphate. 2'-Deoxy-5-hydroxymethylcytidine-5'-diphosphate + ATP <=> 2'-Deoxy-5-hydroxymethylcytidine-5'-triphosphate + ADP (R00139, EC 2.7.4.6). Catalysed by nucleoside-diphosphate kinase: EAG14_05680.
- dCTP => dUTP. dCTP + H2O <=> dUTP + Ammonia (R02325, EC 3.5.4.13). Catalysed by dCTP deaminase: EAG14_13815.
- CTP => dCTP. CTP + Formate <=> dCTP + CO2 + H2O (R11636, EC 1.1.98.6). Catalysed by ribonucleoside-triphosphate reductase (formate): EAG14_21150.
- 5-Methylcytosine => Thymine. 5-Methylcytosine + H2O <=> Thymine + Ammonia (R01411, EC 3.5.4.1). Catalysed by cytosine/creatinine deaminase: EAG14_09215.
- 2',3'-Cyclic UMP => 3'-UMP. 2',3'-Cyclic UMP + H2O <=> 3'-UMP (R03538, EC 3.1.4.16). Catalysed by 2',3'-cyclic-nucleotide 2'-phosphodiesterase / 3'-nucleotidase: EAG14_15430.
- 3'-UMP => Uridine. 3'-UMP + H2O <=> Uridine + Orthophosphate (R01877, EC 3.1.3.6). Catalysed by 2',3'-cyclic-nucleotide 2'-phosphodiesterase / 3'-nucleotidase: EAG14_15430; 5'/3'-nucleotidase: surE.
- 2',3'-Cyclic CMP => 3'-CMP. 2',3'-Cyclic CMP + H2O <=> 3'-CMP (R03929, EC 3.1.4.16). Catalysed by 2',3'-cyclic-nucleotide 2'-phosphodiesterase / 3'-nucleotidase: EAG14_15430.
- 3'-CMP => Cytidine. 3'-CMP + H2O <=> Cytidine + Orthophosphate (R02370, EC 3.1.3.6). Catalysed by 2',3'-cyclic-nucleotide 2'-phosphodiesterase / 3'-nucleotidase: EAG14_15430; 5'/3'-nucleotidase: surE.

Modules complete in this genome:
- Pyrimidine degradation, uracil => beta-alanine, thymine => 3-aminoisobutanoate (M00046)
- Deoxyribonucleotide biosynthesis, ADP/GDP/CDP/UDP => dATP/dGTP/dCTP/dUTP (M00053)
- Pyrimidine deoxyribonucleotide biosynthesis, UDP => dTTP (M00938)
